Peptidoglycan biosynthesis in Gardnerella vaginalis
Subsystem of 2702.92 (emmamglass/bacterialvaginosis_interactions), a genome-scale metabolic model of Gardnerella vaginalis. It holds 8 reactions and 6 genes.
The model file names no subsystems; reactions are grouped by the subsystem or pathway that their identifiers have in BiGG, VMH, KEGG or MetaCyc, so a group may be only a fragment of its pathway.
The model names genes by KEGG entries, such as gvh:HMPREF9231_1087. These are probably homologs, not this organism's own genes.

- UDP-N-acetylmuramoyl-L-alanyl-D-glutamyl-L-lysine + ATP + Ala-Ala <=> UDP-N-acetylmuramoyl-L-alanyl-D-glutamyl-L-lysyl-D-alanyl-D-alanine + ADP + Phosphate + H+ in the cytosol. Udp-N-Acetylmuramoyl-L-Alanyl-D-Glutamyl-L-Lysine:Alanyl-D-Alanine Ligase (Adp-Forming) (EC 6.3.2.10), encoded by gvh:HMPREF9231_1087 or slac:SKTS_14590.
- Bactoprenyl diphosphate + H2O => Phosphate + 2 H+ + Undecaprenylphosphate in the cytosol. Undecaprenyl-diphosphate phosphohydrolase (EC 3.6.1.27), encoded by lje:BUE77_02575.
- Undecaprenylphosphate + UDPMurAc(oyl-L-Ala-D-gamma-Glu-L-Lys-D-Ala-D-Ala) <=> MurAc(oyl-L-Ala-D-gamma-Glu-L-Lys-D-Ala-D-Ala)-diphospho- undecaprenol + UMP in the cytosol. Udpmurac(Oyl-L-Ala-D-Gamma-Glu-L-Lys-D-Ala-D-Ala):Undecaprenyl-Phosphate Phospho-N-Acetylmuramoyl-Pentapeptide-Transferase (EC 2.7.8.13), encoded by gvh:HMPREF9231_1086.
- Undecaprenylphosphate + UDP-N-acetylmuramoyl-L-alanyl-D-glutamyl-6-carboxy-L-lysyl-D-alanyl- D-alanine <=> Undecaprenyl-diphospho-N-acetylmuramoyl-L-alanyl-D-glutamyl-meso-2-6-diaminopimeloyl-D-alanyl-D-alanine + UMP in the cytosol. Udp-N-Acetylmuramoyl-L-Alanyl-Gamma-D-Glutamyl-Meso-2,6-Diaminopimeloyl-D-Alanyl-D-Alanine:Undecaprenyl-Phosphate Phospho-N-Acetylmuramoyl-Pentapeptide-Transferase (EC 2.7.8.13), encoded by gvh:HMPREF9231_1086.
- UDP-N-acetylglucosamine + Undecaprenyl-diphospho-N-acetylmuramoyl-L-alanyl-D-glutamyl-meso-2-6-diaminopimeloyl-D-alanyl-D-alanine <=> Undecaprenyl-diphospho-N-acetylmuramoyl--N-acetylglucosamine-L-ala-D-glu-meso-2-6-diaminopimeloyl-D-ala-D-ala + UDP in the cytosol. Udp-N-Acetyl-D-Glucosamine:Undecaprenyl-Diphospho-N-Acetylmuramoyl-L-Alanyl-Gamma-D-Glutamyl-Meso-2,6-Diaminopimeloyl-D-Alanyl-D-Alanine 4-Beta-N-Acetylglucosaminlytransferase (EC 2.4.1.227), encoded by lxy:O159_16300 or gvh:HMPREF9231_1083.
- UDP-N-acetylglucosamine + MurAc(oyl-L-Ala-D-gamma-Glu-L-Lys-D-Ala-D-Ala)-diphospho- undecaprenol <=> Undecaprenyl-diphospho-N-acetylmuramoyl-(N-acetylglucosamine)-L-alanyl-gamma-D-glutamyl-L-lysyl-D-alanyl-D-alanine + UDP in the cytosol. Udp-N-Acetyl-D-Glucosamine:N-Acetyl-Alpha-D-Muramyl(Oyl-L-Ala-Gamma-D-Glu-L-Lys-D-Ala-D-Ala)-Diphosphoundecaprenol 4-Beta-N-Acetylglucosaminlytransferase (EC 2.4.1.227), encoded by lxy:O159_16300 or gvh:HMPREF9231_1083.
- ATP + L-Lysine + UDP-N-acetylmuramoyl-L-alanyl-D-glutamate => UDP-N-acetylmuramoyl-L-alanyl-gamma-D-glutamyl-L-lysine + ADP + Phosphate + H+ in the cytosol. UDP-N-acetylmuramoyl-L-alanyl-D-glutamate:L-lysine ligase (EC 6.3.2.7), no gene assigned.
- UDP-N-acetylmuramoyl-L-alanyl-gamma-D-glutamyl-L-lysine + ATP + Ala-Ala => UDPMurAc(oyl-L-Ala-D-gamma-Glu-L-Lys-D-Ala-D-Ala) + ADP + Phosphate + H+ in the cytosol. UDP-N-acetylmuramoyl-L-alanyl-D-glutamyl-L-lysine:alanyl-D-alanine (EC 6.3.2.10), no gene assigned.